iCN718 strain model 470.2423: Selenoamino acid metabolism
Organism: Acinetobacter baumannii strain 470.2423
7 reactions and 8 genes.

1. Selenocystathionine L-homocysteine-lyase (deaminating), cytosol (SELCYSTL), EC 4.4.1.8
   H2O + Selenocystathionine → H+ + Ammonium + Pyruvate + Selenohomocysteine  (cytosol)
   Genes: ABAYE0405

2. Se-Adenosylselenohomocysteine hydrolase (SEAHCYSHYD_1), EC 3.3.1.1
   H2O + Se-Adenosylselenohomocysteine ⇌ Adenosine + H+ + Selenohomocysteine  (cytosol)
   Genes: ABAYE1142

3. Se-Adenosylselenohomocysteine hydrolase (SEAHCYSHYD), EC 3.3.1.1
   H2O + Se-Adenosylselenohomocysteine → Adenosine + Selenohomocysteine  (cytosol)

4. Selenomethionine adenosyltransferase (SELMETAT), EC 2.5.1.6
   ATP C10H12N5O13P3 + H2O + Selenomethionine → Phosphate + Diphosphate + Se-Adenosylselenomethionine  (cytosol)
   Genes: ABAYE2118

5. Selenate adenylyltransferase (SELADT), EC 2.7.7.4
   ATP C10H12N5O13P3 + H+ + Selenate ⇌ Adenylylselenate + Diphosphate  (cytosol)
   Genes: ABAYE2790 and ABAYE2791

6. O3-Acetyl-L-serine acetate-lyase (adding hydrogen sulfide), cytosol (ACSERL), EC 2.5.1.47
   O-Acetyl-L-serine + Selenide → Acetate + 2 H+ + Selenocysteine  (cytosol)
   Genes: ABAYE3184 or ABAYE3696

7. Selenocysteine lyase (nadph) (SELCYSLY3)
   NADPH + Selenocysteine ⇌ L-Alanine + NADP+ + Selenide  (cytosol)
   Genes: ABAYE2250